Arginine and proline metabolism in Yarrowia lipolytica
Subsystem of v4.1.2 (Halion1/dFBA-Y.lipo), a genome-scale metabolic model of Yarrowia lipolytica. It holds 33 reactions and 19 genes.

1. adenosylmethionine decarboxylase (y000145), EC 4.1.1.50
   H+ + S-adenosyl-L-methionine → CO2 + S-adenosylmethioninamine  (cytoplasm)
   Genes: YALI0E20361g
   Evidence: PMID 3087344
   KEGG R00178
   Note: Reaction included due to orthology with S. cerevisiae gene, added by getModelFromHomology

2. spermidine synthase (y001001), EC 2.5.1.16
   putrescine + S-adenosylmethioninamine → 5'-S-methyl-5'-thioadenosine + H+ + spermidine  (cytoplasm)
   Genes: YALI0E04763g or YALI0E33143g
   KEGG R01920

3. spermine synthase (y001002), EC 2.5.1.22
   S-adenosylmethioninamine + spermidine → 5'-S-methyl-5'-thioadenosine + H+ + spermine  (cytoplasm)
   Genes: YALI0E04763g or YALI0E33143g
   KEGG R02869

4. poylamine oxidase (y000937), EC 1.5.3.17
   H2O + oxygen + spermine → hydrogen peroxide + spermidine + 3-aminopropanal  (cytoplasm)
   Genes: YALI0B23430g
   Evidence: PMID 12670477
   Note: Reaction curated in iYali4.0

5. aldehyde dehydrogenase (acetylaldehyde, NAD) (y000174), EC 1.2.1.5
   acetaldehyde + H2O + NAD → acetate + 2 H+ + NADH  (mitochondrion)
   Genes: YALI0C03025g or YALI0D07942g or YALI0E00264g or YALI0F04444g
   Evidence: PMID 15256563
   KEGG R00710
   Note: Reaction included due to orthology with S. cerevisiae gene, added by getModelFromHomology

6. aldehyde dehydrogenase (acetylaldehyde, NADP) (y000175), EC 1.2.1.5
   acetaldehyde + H2O + NADP(+) → acetate + 2 H+ + NADPH  (mitochondrion)
   Genes: YALI0C03025g or YALI0D07942g or YALI0E00264g or YALI0F04444g
   Evidence: PMID 15256563
   KEGG R00711
   Note: Reaction included due to orthology with S. cerevisiae gene, added by getModelFromHomology

7. aldehyde dehydrogenase (indole-3-acetaldehyde, NAD) (y000176), EC 1.2.1.5
   H2O + indol-3-ylacetaldehyde + NAD → 2 H+ + indole-3-acetate + NADH  (mitochondrion)
   Genes: YALI0C03025g or YALI0D07942g or YALI0E00264g or YALI0F04444g
   KEGG R02678
   Note: Reaction included due to orthology with S. cerevisiae gene, added by getModelFromHomology

8. aldehyde dehydrogenase (indole-3-acetaldehyde, NADP) (y000178), EC 1.2.1.5
   H2O + indol-3-ylacetaldehyde + NADP(+) → 2 H+ + indole-3-acetate + NADPH  (mitochondrion)
   Genes: YALI0C03025g or YALI0D07942g or YALI0E00264g or YALI0F04444g
   Evidence: PMID 9675847
   Note: Reaction included due to orthology with S. cerevisiae gene, added by getModelFromHomology

9. Aminobutyraldehyde dehydrogenase (y000201), EC 1.2.1.5
   4-aminobutanal + H2O + NAD → gamma-aminobutyrate + 2 H+ + NADH  (mitochondrion)
   Genes: YALI0C03025g or YALI0D07942g or YALI0E00264g or YALI0F04444g
   KEGG R02549

10. arginase (y000206), EC 3.5.3.1
   H2O + L-arginine → ornithine + urea  (cytoplasm)
   Genes: YALI0E07535g
   Note: Reaction included due to orthology and bidirectional BLAST with S. cerevisiae gene, added by getModelFromHomology

11. ornithine decarboxylase (y000817), EC 4.1.1.17
   H+ + ornithine → CO2 + putrescine  (cytoplasm)
   Genes: YALI0B11330g
   Note: Reaction included due to bidirectional BLAST with S. cerevisiae gene, added by getModelFromHomology

12. ornithine transaminase (y000819), EC 2.6.1.13
   2-oxoglutarate + ornithine → L-glutamate + L-glutamic 5-semialdehyde  (cytoplasm)
   Genes: YALI0C04433g
   Note: Reaction included due to orthology and bidirectional BLAST with S. cerevisiae gene, added by getModelFromHomology

13. aspartate transaminase (y000216), EC 2.6.1.1
   2-oxoglutarate + L-aspartate ⇌ L-glutamate + oxaloacetate  (cytoplasm)
   Genes: YALI0B02178g or YALI0F29337g
   Evidence: PMID 1859361
   KEGG R00355
   Note: Reaction included due to bidirectional BLAST with S. cerevisiae gene, added by getModelFromHomology

14. glutamate 5-kinase (y000468), EC 2.7.2.11
   ATP + L-glutamate → ADP + L-gamma-glutamyl phosphate  (cytoplasm)
   Genes: YALI0A19206g
   KEGG R00239
   Note: Reaction included due to orthology and bidirectional BLAST with S. cerevisiae gene, added by getModelFromHomology

15. glutamate-5-semialdehyde dehydrogenase (y000473), EC 1.2.1.41
   H+ + L-gamma-glutamyl phosphate + NADPH → L-glutamic 5-semialdehyde + NADP(+) + phosphate  (cytoplasm)
   Genes: YALI0E30481g
   KEGG R03313
   Note: Reaction included due to orthology and bidirectional BLAST with S. cerevisiae gene, added by getModelFromHomology

16. L-Glutamate 5-semialdehyde:NAD+ oxidoreductase (y300057), EC 1.5.1.12
   H2O + L-glutamic 5-semialdehyde + NAD ⇌ H+ + L-glutamate + NADH  (cytoplasm)
   Genes: YALI0B09647g
   Note: Reaction included from KEGG

17. aldehyde dehydrogenase (acetaldehyde, NADP) (y000173), EC 1.2.1.4
   acetaldehyde + H2O + NADP(+) → acetate + 2 H+ + NADPH  (cytoplasm)
   Genes: YALI0C03025g or YALI0D07942g or YALI0E00264g or YALI0F04444g
   Evidence: PMID 15256563
   KEGG R00711
   Note: Reaction included due to orthology with S. cerevisiae gene, added by getModelFromHomology

18. aldehyde dehydrogenase (indole-3-acetaldehyde, NADP) (y000177), EC 1.2.1.4
   H2O + indol-3-ylacetaldehyde + NADP(+) → 2 H+ + indole-3-acetate + NADPH  (cytoplasm)
   Genes: YALI0C03025g or YALI0D07942g or YALI0E00264g or YALI0F04444g
   Note: Reaction included due to orthology with S. cerevisiae gene, added by getModelFromHomology

19. cytosine deaminase (y000318), EC 3.5.4.1
   cytosine + H+ + H2O → ammonium + uracil  (cytoplasm)
   Genes: YALI0F22517g
   Note: Reaction included due to orthology with S. cerevisiae gene, added by getModelFromHomology

20. L-1-pyrroline-3-hydroxy-5-carboxylate dehydrogenase (y000672), EC 1.2.1.88
   1-pyrroline-3-hydroxy-5-carboxylic acid + 2 H2O + NAD ⇌ erythro-4-hydroxy-L-glutamic acid + H+ + NADH  (mitochondrion)
   Genes: YALI0B09647g
   KEGG R04444
   Note: Reaction included due to orthology and bidirectional BLAST with S. cerevisiae gene, added by getModelFromHomology

21. L-4-hydroxyglutamate semialdehyde dehydrogenase (y000673), EC 1.2.1.88
   H2O + L-4-hydroxyglutamic semialdehyde + NAD ⇌ erythro-4-hydroxy-L-glutamic acid + 2 H+ + NADH  (mitochondrion)
   Genes: YALI0B09647g
   KEGG R05051
   Note: Reaction included due to orthology and bidirectional BLAST with S. cerevisiae gene, added by getModelFromHomology

22. L-erythro-4-hydroxyglutamate:2-oxoglutarate aminotransferase (y000682), EC 2.6.1.1
   2-oxoglutarate + erythro-4-hydroxy-L-glutamic acid → L-glutamate + 4-hydroxy-2-oxoglutarate  (mitochondrion)
   Genes: YALI0B02178g or YALI0F29337g
   Note: Reaction included due to orthology with S. cerevisiae gene

23. 1-pyrroline-5-carboxylate dehydrogenase (y000012), EC 1.2.1.88
   1-pyrroline-5-carboxylate + 2 H2O + NAD ⇌ H+ + L-glutamate + NADH  (mitochondrion)
   Genes: YALI0B09647g
   Evidence: PMID 387737
   Note: Reaction included due to orthology and bidirectional BLAST with S. cerevisiae gene, added by getModelFromHomology

24. aspartate transaminase (y000217), EC 2.6.1.1
   L-glutamate + oxaloacetate → 2-oxoglutarate + L-aspartate  (mitochondrion)
   Genes: YALI0B02178g or YALI0F29337g
   Evidence: PMID 1482685
   KEGG R00355
   Note: Reaction included due to orthology with S. cerevisiae gene

25. L-erythro-4-hydroxyglutamate:2-oxoglutarate aminotransferase (y000681), EC 2.6.1.1
   2-oxoglutarate + erythro-4-hydroxy-L-glutamic acid → L-glutamate + 4-hydroxy-2-oxoglutarate  (cytoplasm)
   Genes: YALI0B02178g or YALI0F29337g
   Note: Reaction included due to bidirectional BLAST with S. cerevisiae gene, added by getModelFromHomology

26. L-hydroxyproline reductase (NADP) (y000687), EC 1.5.1.2
   1-pyrroline-3-hydroxy-5-carboxylic acid + 2 H+ + NADPH → L-proline + NADP(+)  (cytoplasm)
   Genes: YALI0B14399g
   KEGG R03293
   Note: Reaction included due to orthology with S. cerevisiae gene, added by getModelFromHomology

27. poylamine oxidase (y000936), EC 1.5.3.17
   H2O + oxygen + N(1)-acetylspermine → hydrogen peroxide + 3-aminopropanal + N(1)-acetylspermidine  (cytoplasm)
   Genes: YALI0B23430g
   Evidence: PMID 12670477
   Note: Reaction curated in iYali4.0

28. polyamine oxidase (y000929), EC 1.5.3.17
   H2O + oxygen + N(1)-acetylspermidine → hydrogen peroxide + 3-aminopropanal + N-acetylputrescine  (cytoplasm)
   Genes: YALI0B23430g
   Evidence: PMID 12670477
   Note: Reaction curated in iYali4.0

29. proline oxidase (NAD) (y000940), EC 1.5.5.2
   FAD + L-proline → 1-pyrroline-5-carboxylate + FADH2  (mitochondrion)
   Genes: YALI0B09625g
   Note: Reaction included due to orthology with S. cerevisiae gene, added by getModelFromHomology

30. pyrroline-5-carboxylate reductase (y000957), EC 1.5.1.2
   1-pyrroline-5-carboxylate + 2 H+ + NADPH → L-proline + NADP(+)  (cytoplasm)
   Genes: YALI0B14399g
   Note: Reaction included due to orthology with S. cerevisiae gene, added by getModelFromHomology

31. aspartate transaminase (y000218), EC 2.6.1.1
   2-oxoglutarate + L-aspartate ⇌ L-glutamate + oxaloacetate  (peroxisome)
   Genes: YALI0B02178g or YALI0F29337g
   Evidence: PMID 9288922
   KEGG R00355
   Note: Reaction included due to bidirectional BLAST with S. cerevisiae gene, added by getModelFromHomology

32. tyrosine transaminase (y001065), EC 2.6.1.1
   3-(4-hydroxyphenyl)pyruvate + L-glutamate → 2-oxoglutarate + L-tyrosine  (peroxisome)
   Genes: YALI0B02178g or YALI0F29337g
   KEGG R00734
   Note: Reaction included due to bidirectional BLAST with S. cerevisiae gene, added by getModelFromHomology

33. L-erythro-4-hydroxyglutamate:2-oxoglutarate aminotransferase (y000683), EC 2.6.1.1
   2-oxoglutarate + erythro-4-hydroxy-L-glutamic acid → 4-hydroxy-2-oxoglutarate + L-glutamate  (peroxisome)
   Genes: YALI0B02178g or YALI0F29337g
   Note: Reaction included due to bidirectional BLAST with S. cerevisiae gene, added by getModelFromHomology

Genes: YALI0B09647g, YALI0E20361g, YALI0C03025g, YALI0D07942g, YALI0E00264g, YALI0F04444g, YALI0E07535g, YALI0B02178g, YALI0F29337g, YALI0F22517g, YALI0A19206g, YALI0E30481g, YALI0B14399g, YALI0B11330g, YALI0C04433g, YALI0B23430g, YALI0B09625g, YALI0E04763g, YALI0E33143g